EMBL GEMs Micrococcus luteus NCTC 2665: Anaplerotic Reactions
Organism: Micrococcus luteus NCTC 2665
5 reactions and 5 genes.
The model file names no subsystems; reactions are grouped by the subsystem or pathway that their identifiers have in BiGG, VMH, KEGG or MetaCyc, so a group may be only a fragment of its pathway.

1. Isocitrate lyase, EC 4.1.3.1
   Isocitrate → Glyoxylate + Succinate  (cytosol)
   Genes: WP_012750705.1

2. Malate synthase, EC 2.3.3.9
   Acetyl-CoA + Glyoxylate + H2O → CoA + H+ + L-Malate  (cytosol)
   Genes: WP_010079596.1

3. Inorganic diphosphatase, EC 3.6.1.1
   H2O + Diphosphate → H+ + 2 Phosphate  (cytosol)
   Genes: WP_010079677.1 or WP_010080300.1

4. Inorganic triphosphatase, EC 3.6.1.25
   H2O + Inorganic triphosphate → H+ + Phosphate + Diphosphate  (cytosol)
   Genes: WP_010080300.1

5. Phosphoenolpyruvate carboxykinase, EC 4.1.1.49
   ATP + Oxaloacetate → ADP + CO2 + Phosphoenolpyruvate  (cytosol)
   Genes: WP_010079483.1

Genes: WP_012750705.1, WP_010079596.1, WP_010079677.1, WP_010080300.1, WP_010079483.1